# Metabolic pathways - Pseudomonas putida H8234 (part 10 of 10)
KEGG pathway pput01100
Organism: Pseudomonas putida H8234 (Prokaryotes > Bacteria > other Gammaproteobacteria > Pseudomonas)
Projected from a reference pathway through KEGG orthologs, so not all of it need apply to this organism.

[Further reactions]
Quinate <=> 3-Dehydroquinate. Quinate + NAD+ <=> 3-Dehydroquinate + NADH + H+ (R01872, EC 1.1.1.24). Catalysed by quinate/shikimate dehydrogenase (NAD+): L483_09770.
Quinate <=> 3-Dehydroquinate. Quinate + PQQ <=> PQQH2 + 3-Dehydroquinate (R01873, EC 1.1.5.8). Catalysed by quinate dehydrogenase (quinone): L483_18690.
O-Acetyl-L-homoserine <=> L-Homocysteine. O-Acetyl-L-homoserine + Thiosulfate + Thioredoxin + H+ <=> L-Homocysteine + Sulfite + Thioredoxin disulfide + Acetate (R02026). Catalysed by O-acetylhomoserine (thiol)-lyase: L483_20085.
Imidazole-4-acetaldehyde <=> Imidazole-4-acetate. Imidazole-4-acetaldehyde + NAD+ + H2O <=> Imidazole-4-acetate + NADH + H+ (R04065, EC 1.2.1.3). Catalysed by aldehyde dehydrogenase (NAD+): L483_19360.
N-Methylhistamine <=> Methylimidazole acetaldehyde. N-Methylhistamine + H2O + Oxygen <=> Methylimidazole acetaldehyde + Ammonia + Hydrogen peroxide (R04674, EC 1.4.3.4). Catalysed by monoamine oxidase: L483_20065, L483_30065.
Nicotinamide-beta-riboside <=> Nicotinamide D-ribonucleotide. Nicotinamide D-ribonucleotide + H2O <=> Nicotinamide-beta-riboside + Orthophosphate (R02323, EC 3.1.3.5). Catalysed by 5'-nucleotidase: L483_20010, L483_26370; 5'/3'-nucleotidase: L483_05680.
Nicotinamide D-ribonucleotide <=> NAD+. NAD+ + H2O <=> AMP + Nicotinamide D-ribonucleotide (R00103, EC 3.6.1.22, 3.6.1.9). Catalysed by NAD+ diphosphatase: L483_22525; nucleoside triphosphate diphosphatase: L483_05855.
Nicotinamide D-ribonucleotide <=> NAD+. ATP + Nicotinamide D-ribonucleotide <=> Diphosphate + NAD+ (R00137, EC 2.7.7.18). Catalysed by nicotinate-nucleotide adenylyltransferase: L483_29190.
Nicotinamide D-ribonucleotide <=> Nicotinate D-ribonucleotide. Nicotinamide D-ribonucleotide + H2O <=> Nicotinate D-ribonucleotide + Ammonia (R02322, EC 3.5.1.42). Catalysed by nicotinamide-nucleotide amidase: L483_05715, L483_08455, L483_11715.
2-Dehydro-3-deoxy-L-rhamnonate <=> 2,4-Diketo-3-deoxy-L-fuconate. 2-Dehydro-3-deoxy-L-rhamnonate + NAD+ <=> 2,4-Diketo-3-deoxy-L-fuconate + NADH + H+ (R11339, EC 1.1.1.401). Catalysed by 2-dehydro-3-deoxy-L-rhamnonate dehydrogenase (NAD+): L483_18725.
Deoxyuridine <=> dUMP. dUMP + H2O <=> Deoxyuridine + Orthophosphate (R02102, EC 3.1.3.5). Catalysed by 5'-nucleotidase: L483_20010, L483_26370; 5'/3'-nucleotidase: L483_05680.
(R)-S-Lactoylglutathione <=> Methylglyoxal. (R)-S-Lactoylglutathione <=> Glutathione + Methylglyoxal (R02530, EC 4.4.1.5). Catalysed by lactoylglutathione lyase: L483_14400, L483_14790, L483_19705.
2-Keto-D-gluconic acid <=> 6-Phospho-2-dehydro-D-gluconate. ATP + 2-Keto-D-gluconic acid <=> ADP + 6-Phospho-2-dehydro-D-gluconate (R02658, EC 2.7.1.13). Catalysed by dehydrogluconokinase: L483_13860.
6-Phospho-2-dehydro-D-gluconate <=> 6-Phospho-D-gluconate. 6-Phospho-D-gluconate + NAD+ <=> 6-Phospho-2-dehydro-D-gluconate + NADH + H+ (R02032, EC 1.1.1.43). Catalysed by phosphogluconate 2-dehydrogenase: L483_13870.
6-Phospho-2-dehydro-D-gluconate <=> 6-Phospho-D-gluconate. 6-Phospho-D-gluconate + NADP+ <=> 6-Phospho-2-dehydro-D-gluconate + NADPH + H+ (R02034, EC 1.1.1.43). Catalysed by phosphogluconate 2-dehydrogenase: L483_13870.
beta-D-Fructose 6-phosphate <=> alpha-D-Glucose 6-phosphate. alpha-D-Glucose 6-phosphate <=> beta-D-Fructose 6-phosphate (R02740, EC 5.3.1.9). Catalysed by glucose-6-phosphate isomerase: L483_06590, L483_28060.
2-Deoxy-D-ribose 5-phosphate <=> Deoxyribose. 2-Deoxy-D-ribose 5-phosphate + ADP <=> Deoxyribose + ATP (R02750, EC 2.7.1.15). Catalysed by ribokinase: L483_21220.
3-Oxoacyl-[acyl-carrier protein] <=> (3R)-3-Hydroxyacyl-[acyl-carrier protein]. (3R)-3-Hydroxyacyl-[acyl-carrier protein] + NADP+ <=> 3-Oxoacyl-[acyl-carrier protein] + NADPH + H+ (R02767, EC 1.1.1.100). Catalysed by 3-oxoacyl-[acyl-carrier protein] reductase: L483_03040, L483_06785, fabG, L483_14500, L483_19965.
(3R)-3-Hydroxyacyl-[acyl-carrier protein] <=> trans-2,3-Dehydroacyl-[acyl-carrier protein]. (3R)-3-Hydroxyacyl-[acyl-carrier protein] <=> trans-2,3-Dehydroacyl-[acyl-carrier protein] + H2O (R10208, EC 4.2.1.59). Catalysed by 3-hydroxyacyl-[acyl-carrier protein] dehydratase / trans-2-decenoyl-[acyl-carrier protein] isomerase: L483_23205; 3-hydroxyacyl-[acyl-carrier-protein] dehydratase: L483_05595.
UDP-N-acetylmuramoyl-L-alanine <=> UDP-N-acetylmuramoyl-L-alanyl-D-glutamate. ATP + UDP-N-acetylmuramoyl-L-alanine + D-Glutamate <=> ADP + Orthophosphate + UDP-N-acetylmuramoyl-L-alanyl-D-glutamate (R02783, EC 6.3.2.9). Catalysed by UDP-N-acetylmuramoylalanine--D-glutamate ligase: murD (L483_26990).
UDP-N-acetylmuramoyl-L-alanyl-gamma-D-glutamyl-L-lysine <=> UDPMurNAc(oyl-L-Ala-D-gamma-Glu-L-Lys-D-Ala-D-Ala). ATP + UDP-N-acetylmuramoyl-L-alanyl-gamma-D-glutamyl-L-lysine + D-Alanyl-D-alanine <=> ADP + Orthophosphate + UDPMurNAc(oyl-L-Ala-D-gamma-Glu-L-Lys-D-Ala-D-Ala) (R04573, EC 6.3.2.10). Catalysed by UDP-N-acetylmuramoyl-tripeptide--D-alanyl-D-alanine ligase: L483_27000.
UDPMurNAc(oyl-L-Ala-D-gamma-Glu-L-Lys-D-Ala-D-Ala) <=> MurAc(oyl-L-Ala-D-gamma-Glu-L-Lys-D-Ala-D-Ala)-diphospho-undecaprenol. UDPMurNAc(oyl-L-Ala-D-gamma-Glu-L-Lys-D-Ala-D-Ala) + di-trans,poly-cis-Undecaprenyl phosphate <=> UMP + MurAc(oyl-L-Ala-D-gamma-Glu-L-Lys-D-Ala-D-Ala)-diphospho-undecaprenol (R05629, EC 2.7.8.13). Catalysed by phospho-N-acetylmuramoyl-pentapeptide-transferase: mraY.
MurAc(oyl-L-Ala-D-gamma-Glu-L-Lys-D-Ala-D-Ala)-diphospho-undecaprenol <=> Undecaprenyl-diphospho-N-acetylmuramoyl-(N-acetylglucosamine)-L-alanyl-gamma-D-glutamyl-L-lysyl-D-alanyl-D-alanine. MurAc(oyl-L-Ala-D-gamma-Glu-L-Lys-D-Ala-D-Ala)-diphospho-undecaprenol + UDP-N-acetyl-alpha-D-glucosamine <=> Undecaprenyl-diphospho-N-acetylmuramoyl-(N-acetylglucosamine)-L-alanyl-gamma-D-glutamyl-L-lysyl-D-alanyl-D-alanine + UDP (R05662, EC 2.4.1.227). Catalysed by UDP-N-acetylglucosamine--N-acetylmuramyl-(pentapeptide) pyrophosphoryl-undecaprenol N-acetylglucosamine transferase: L483_26980.
XTP <=> Xanthosine 5'-phosphate. XTP + H2O <=> Xanthosine 5'-phosphate + Diphosphate (R02720, EC 3.6.1.66). Catalysed by XTP/dITP diphosphohydrolase: L483_30645.
5-Hydroxyindoleacetaldehyde <=> Serotonin. Serotonin + H2O + Oxygen <=> 5-Hydroxyindoleacetaldehyde + Ammonia + Hydrogen peroxide (R02908, EC 1.4.3.4). Catalysed by monoamine oxidase: L483_20065, L483_30065.
Pantetheine <=> Pantetheine 4'-phosphate. ATP + Pantetheine <=> ADP + Pantetheine 4'-phosphate (R02971, EC 2.7.1.33). Catalysed by type III pantothenate kinase: L483_02240.
UDP-N-acetylmuramoyl-L-alanine <=> UDP-N-acetylmuramate. ATP + UDP-N-acetylmuramate + L-Alanine <=> ADP + Orthophosphate + UDP-N-acetylmuramoyl-L-alanine (R03193, EC 6.3.2.8). Catalysed by UDP-N-acetylmuramate--alanine ligase: murC (L483_26975).
4-Trimethylammoniobutanal <=> 4-Trimethylammoniobutanoate. 4-Trimethylammoniobutanal + NAD+ + H2O <=> 4-Trimethylammoniobutanoate + NADH + H+ (R03283, EC 1.2.1.3). Catalysed by aldehyde dehydrogenase (NAD+): L483_19360.
2-Carboxy-2,5-dihydro-5-oxofuran-2-acetate <=> 3-Carboxy-cis,cis-muconate (R03307, EC 5.5.1.2). Catalysed by 3-carboxy-cis,cis-muconate cycloisomerase: L483_26565.
3-Carboxy-cis,cis-muconate <=> 3,4-Dihydroxybenzoate. 3,4-Dihydroxybenzoate + Oxygen <=> 3-Carboxy-cis,cis-muconate (R01631, EC 1.13.11.3). Catalysed by protocatechuate 3,4-dioxygenase, alpha subunit: L483_27770; protocatechuate 3,4-dioxygenase, beta subunit: L483_27775.
L-Hydroxylysine <=> 5-Phosphooxy-L-lysine. GTP + L-Hydroxylysine <=> GDP + 5-Phosphooxy-L-lysine (R03378, EC 2.7.1.81). Catalysed by hydroxylysine kinase: L483_16525.
2-Carboxy-2,5-dihydro-5-oxofuran-2-acetate <=> 2-Oxo-2,3-dihydrofuran-5-acetate. 2-Carboxy-2,5-dihydro-5-oxofuran-2-acetate <=> 2-Oxo-2,3-dihydrofuran-5-acetate + CO2 (R03470, EC 4.1.1.44). Catalysed by 4-carboxymuconolactone decarboxylase: L483_19140, L483_26555.
3'-AMP <=> Adenosine. 3'-AMP + H2O <=> Adenosine + Orthophosphate (R01562, EC 3.1.3.6). Catalysed by 5'/3'-nucleotidase: L483_05680.
3'-UMP <=> Uridine. 3'-UMP + H2O <=> Uridine + Orthophosphate (R01877, EC 3.1.3.6). Catalysed by 5'/3'-nucleotidase: L483_05680.
Carbamate <=> Carbamoyl phosphate. ATP + Carbamate <=> ADP + Carbamoyl phosphate (R01395, EC 2.7.2.2, 6.3.5.5). Catalysed by carbamate kinase: L483_04845; carbamoyl-phosphate synthase large subunit: carB; carbamoyl-phosphate synthase small subunit: L483_28190.
Hydrogen selenide <=> Selenophosphoric acid. ATP + Hydrogen selenide + H2O <=> AMP + Selenophosphoric acid + Orthophosphate (R03595, EC 2.7.9.3). Catalysed by selenide, water dikinase: L483_04165.
Selenophosphoric acid <=> L-Selenocysteinyl-tRNA(Sec). L-Seryl-tRNA(Sec) + Selenophosphoric acid <=> L-Selenocysteinyl-tRNA(Sec) + Orthophosphate (R08219, EC 2.9.1.1). Catalysed by L-seryl-tRNA(Ser) seleniumtransferase: L483_02595.
Glutaminyl-tRNA <=> L-Glutamine. ATP + L-Glutamine + tRNA(Gln) <=> AMP + Diphosphate + Glutaminyl-tRNA (R03652, EC 6.1.1.18). Catalysed by glutaminyl-tRNA synthetase: L483_12695.
2-Dehydro-3-deoxy-L-fuconate <=> L-Fuconate. L-Fuconate <=> 2-Dehydro-3-deoxy-L-fuconate + H2O (R03688, EC 4.2.1.68). Catalysed by L-fuconate dehydratase: L483_12080.
Aminoacetone <=> Methylglyoxal. Aminoacetone + H2O + Oxygen <=> Methylglyoxal + Ammonia + Hydrogen peroxide (R02529, EC 1.4.3.4). Catalysed by monoamine oxidase: L483_20065, L483_30065.
Phylloquinone <=> Phylloquinol. Phylloquinone + NADH + H+ <=> Phylloquinol + NAD+ (R03816, EC 1.6.5.2). Catalysed by NAD(P)H dehydrogenase (quinone): L483_09910, L483_19355; NAD(P)H dehydrogenase (quinone): L483_05795, L483_17140.
Glutaminyl-tRNA <=> L-Glutamyl-tRNA(Gln). Glutaminyl-tRNA + L-Glutamate + Orthophosphate + ADP <=> L-Glutamyl-tRNA(Gln) + L-Glutamine + ATP + H2O (R03905, EC 6.3.5.7). Catalysed by aspartyl-tRNA(Asn)/glutamyl-tRNA(Gln) amidotransferase subunit A: L483_04530; aspartyl-tRNA(Asn)/glutamyl-tRNA(Gln) amidotransferase subunit B: gatB (L483_04525); aspartyl-tRNA(Asn)/glutamyl-tRNA(Gln) amidotransferase subunit C: L483_04535.
3'-CMP <=> Cytidine. 3'-CMP + H2O <=> Cytidine + Orthophosphate (R02370, EC 3.1.3.6). Catalysed by 5'/3'-nucleotidase: L483_05680.
3-Hydroxyisovaleryl-CoA <=> 3-Methylcrotonyl-CoA. 3-Hydroxyisovaleryl-CoA <=> 3-Methylcrotonyl-CoA + H2O (R04137, EC 4.2.1.17). Catalysed by enoyl-CoA hydratase: L483_08885, L483_14115, L483_17245; 3-hydroxyacyl-CoA dehydrogenase / enoyl-CoA hydratase / 3-hydroxybutyryl-CoA epimerase / enoyl-CoA isomerase: fadB.
2-Aminoethylphosphonate <=> Phosphonoacetaldehyde. 2-Aminoethylphosphonate + Pyruvate <=> Phosphonoacetaldehyde + L-Alanine (R04152, EC 2.6.1.37). Catalysed by 2-aminoethylphosphonate-pyruvate transaminase: L483_08845.
(2S,3S)-3-Hydroxy-2-methylbutanoyl-CoA <=> 2-Methylacetoacetyl-CoA. (2S,3S)-3-Hydroxy-2-methylbutanoyl-CoA + NAD+ <=> 2-Methylacetoacetyl-CoA + NADH + H+ (R04203, EC 1.1.1.35). Catalysed by 3-hydroxyacyl-CoA dehydrogenase / enoyl-CoA hydratase / 3-hydroxybutyryl-CoA epimerase / enoyl-CoA isomerase: fadB.
(2S,3S)-3-Hydroxy-2-methylbutanoyl-CoA <=> 2-Methylbut-2-enoyl-CoA. (2S,3S)-3-Hydroxy-2-methylbutanoyl-CoA <=> 2-Methylbut-2-enoyl-CoA + H2O (R04204, EC 4.2.1.17). Catalysed by enoyl-CoA hydratase: L483_08885, L483_14115, L483_17245; 3-hydroxyacyl-CoA dehydrogenase / enoyl-CoA hydratase / 3-hydroxybutyryl-CoA epimerase / enoyl-CoA isomerase: fadB.
2-Methylbut-2-enoyl-CoA <=> (S)-2-Methylbutanoyl-CoA. (S)-2-Methylbutanoyl-CoA + Acceptor <=> 2-Methylbut-2-enoyl-CoA + Reduced acceptor (R03172, EC 1.3.8.1, 1.3.8.7). Catalysed by butyryl-CoA dehydrogenase: L483_08880; acyl-CoA dehydrogenase: L483_09075, L483_19385, L483_19940.
(1E)-4-Oxobut-1-ene-1,2,4-tricarboxylate <=> (1E,3E)-4-Hydroxybuta-1,3-diene-1,2,4-tricarboxylate (R07839, EC 5.3.2.8). Catalysed by 4-oxalomesaconate tautomerase: L483_20180.
4-Carboxy-4-hydroxy-2-oxoadipate <=> (1E)-4-Oxobut-1-ene-1,2,4-tricarboxylate. 4-Carboxy-4-hydroxy-2-oxoadipate <=> (1E)-4-Oxobut-1-ene-1,2,4-tricarboxylate + H2O (R04478, EC 4.2.1.83). Catalysed by 4-oxalomesaconate hydratase: L483_20170.
5-Hydroxyindoleacetaldehyde <=> 5-Hydroxyindoleacetate. 5-Hydroxyindoleacetaldehyde + NAD+ + H2O <=> 5-Hydroxyindoleacetate + H+ + NADH (R04903, EC 1.2.1.3). Catalysed by aldehyde dehydrogenase (NAD+): L483_19360.
5-Hydroxykynurenamine <=> 4,6-Dihydroxyquinoline. 5-Hydroxykynurenamine + H2O + Oxygen <=> 4,6-Dihydroxyquinoline + Ammonia + Hydrogen peroxide + H2O (R04908, EC 1.4.3.4). Catalysed by monoamine oxidase: L483_20065, L483_30065.
5-Hydroxykynurenamine <=> 5-Hydroxykynurenine. 5-Hydroxykynurenamine + CO2 <=> 5-Hydroxykynurenine (R04909, EC 4.1.1.28). Catalysed by aromatic-L-amino-acid/L-tryptophan decarboxylase: L483_10035.
Se-Methyl-L-selenocysteine <=> Methaneselenol. Se-Methyl-L-selenocysteine + H2O <=> Pyruvate + Ammonia + Methaneselenol (R09366, EC 4.4.1.1). Catalysed by cystathionine gamma-lyase: L483_25075.
Selenohomocysteine <=> L-Selenomethionine. Selenohomocysteine + 5-Methyltetrahydropteroyltri-L-glutamate <=> L-Selenomethionine + Tetrahydropteroyltri-L-glutamate (R09365, EC 2.1.1.13, 2.1.1.14). Catalysed by 5-methyltetrahydrofolate--homocysteine methyltransferase: metH; 5-methyltetrahydropteroyltriglutamate--homocysteine methyltransferase: L483_11185, L483_27680.
L-Selenomethionine <=> Methaneselenol. L-Selenomethionine + H2O <=> Methaneselenol + Ammonia + 2-Oxobutanoate (R04770, EC 4.4.1.1, 4.4.1.11). Catalysed by cystathionine gamma-lyase: L483_25075; methionine-gamma-lyase: L483_27125.
L-Selenomethionine <=> Selenomethionyl-tRNA(Met). ATP + L-Selenomethionine + tRNA(Met) <=> AMP + Diphosphate + Selenomethionyl-tRNA(Met) (R04773, EC 6.1.1.10). Catalysed by methionyl-tRNA synthetase: metG (L483_25975).
Guanosine 3'-phosphate <=> Guanosine. Guanosine 3'-phosphate + H2O <=> Guanosine + Orthophosphate (R02148, EC 3.1.3.6). Catalysed by 5'/3'-nucleotidase: L483_05680.
Ethanol <=> Acetaldehyde. Ethanol + 2 Ferricytochrome c <=> 2 Ferrocytochrome c + Acetaldehyde + 2 H+ (R05198, EC 1.1.2.8). Catalysed by alcohol dehydrogenase (cytochrome c): L483_10830, L483_10855.
trans-3-Chloroacrylic acid <=> trans-3-Chloroallyl aldehyde. trans-3-Chloroallyl aldehyde + H2O <=> trans-3-Chloroacrylic acid + 2 H+ (R05237, EC 1.2.1.3). Catalysed by aldehyde dehydrogenase (NAD+): L483_19360.
trans-3-Chloroallyl aldehyde <=> trans-3-Chloro-2-propene-1-ol. trans-3-Chloro-2-propene-1-ol + NAD+ <=> trans-3-Chloroallyl aldehyde + NADH + H+ (R05233, EC 1.1.1.1). Catalysed by S-(hydroxymethyl)glutathione dehydrogenase / alcohol dehydrogenase: L483_05660, L483_14650; alcohol dehydrogenase, propanol-preferring: adhP.
cis-3-Chloroacrylic acid <=> cis-3-Chloroallyl aldehyde. cis-3-Chloroallyl aldehyde + H2O <=> cis-3-Chloroacrylic acid + 2 H+ (R05238, EC 1.2.1.3). Catalysed by aldehyde dehydrogenase (NAD+): L483_19360.
cis-3-Chloroallyl aldehyde <=> cis-3-Chloro-2-propene-1-ol. cis-3-Chloro-2-propene-1-ol + NAD+ <=> cis-3-Chloroallyl aldehyde + NADH + H+ (R05234, EC 1.1.1.1). Catalysed by S-(hydroxymethyl)glutathione dehydrogenase / alcohol dehydrogenase: L483_05660, L483_14650; alcohol dehydrogenase, propanol-preferring: adhP.
Chloroacetic acid <=> Chloroacetaldehyde. Chloroacetaldehyde + NAD+ + H2O <=> Chloroacetic acid + NADH + H+ (R05286, EC 1.2.1.3). Catalysed by aldehyde dehydrogenase (NAD+): L483_19360.
Chloroacetaldehyde <=> 2-Chloroethanol. 2-Chloroethanol + 2 Ferricytochrome c <=> Chloroacetaldehyde + 2 Ferrocytochrome c + 2 H+ (R05285, EC 1.1.2.8). Catalysed by alcohol dehydrogenase (cytochrome c): L483_10830, L483_10855.
D-Galactarate <=> 5-Dehydro-4-deoxy-D-glucarate. D-Galactarate <=> 5-Dehydro-4-deoxy-D-glucarate + H2O (R05608, EC 4.2.1.42). Catalysed by galactarate dehydratase: L483_18870.
Cobalt-precorrin 3 <=> Cobalt-precorrin 4. Cobalt-precorrin 3 + S-Adenosyl-L-methionine <=> Cobalt-precorrin 4 + S-Adenosyl-L-homocysteine (R05809, EC 2.1.1.131). Catalysed by cobalt-precorrin 5A hydrolase / cobalt-factor III methyltransferase / precorrin-3B C17-methyltransferase: L483_29280.
L-Allothreonine <=> Glycine. L-Allothreonine <=> Glycine + Acetaldehyde (R06171, EC 4.1.2.48). Catalysed by threonine aldolase: L483_01635.
(R,R)-Tartaric acid <=> 2-Hydroxy-3-oxosuccinate. (R,R)-Tartaric acid + NAD+ <=> 2-Hydroxy-3-oxosuccinate + NADH + H+ (R06180, EC 1.1.1.93). Catalysed by tartrate dehydrogenase/decarboxylase / D-malate dehydrogenase: L483_19315.
2-Fluorobenzoate <=> 2-Fluorocyclohexadiene-cis,cis-1,2-diol-1-carboxylate. 2-Fluorobenzoate + NADH + H+ + Oxygen <=> 2-Fluorocyclohexadiene-cis,cis-1,2-diol-1-carboxylate + NAD+ (R08100, EC 1.14.12.10). Catalysed by benzoate/toluate 1,2-dioxygenase subunit alpha: L483_17660; benzoate/toluate 1,2-dioxygenase subunit beta: L483_17655; benzoate/toluate 1,2-dioxygenase reductase component: L483_17650.
3-Fluorobenzoate <=> 5-Fluorocyclohexadiene-cis,cis-1,2-diol-1-carboxylate. 3-Fluorobenzoate + NADH + H+ + Oxygen <=> 5-Fluorocyclohexadiene-cis,cis-1,2-diol-1-carboxylate + NAD+ (R08109, EC 1.14.12.10). Catalysed by benzoate/toluate 1,2-dioxygenase subunit alpha: L483_17660; benzoate/toluate 1,2-dioxygenase subunit beta: L483_17655; benzoate/toluate 1,2-dioxygenase reductase component: L483_17650.
5-Fluorocyclohexadiene-cis,cis-1,2-diol-1-carboxylate <=> 4-Fluorocatechol. 5-Fluorocyclohexadiene-cis,cis-1,2-diol-1-carboxylate + NAD+ <=> 4-Fluorocatechol + NADH + CO2 + H+ (R08112, EC 1.3.1.25). Catalysed by dihydroxycyclohexadiene carboxylate dehydrogenase: benD.
4-Fluorocatechol <=> 3-Fluoro-cis,cis-muconate. 4-Fluorocatechol + Oxygen <=> 3-Fluoro-cis,cis-muconate (R08115, EC 1.13.11.1). Catalysed by catechol 1,2-dioxygenase: L483_17635, L483_19275.
3-Fluoro-cis,cis-muconate <=> 4-Fluoromuconolactone (R08116, EC 5.5.1.1). Catalysed by muconate cycloisomerase: L483_19285.
4-Fluorobenzoate <=> 4-Fluorocyclohexadiene-cis,cis-1,2-diol-1-carboxylate. 4-Fluorobenzoate + NADH + H+ + Oxygen <=> 4-Fluorocyclohexadiene-cis,cis-1,2-diol-1-carboxylate + NAD+ (R08110, EC 1.14.12.10). Catalysed by benzoate/toluate 1,2-dioxygenase subunit alpha: L483_17660; benzoate/toluate 1,2-dioxygenase subunit beta: L483_17655; benzoate/toluate 1,2-dioxygenase reductase component: L483_17650.
4-Fluorocyclohexadiene-cis,cis-1,2-diol-1-carboxylate <=> 4-Fluorocatechol. 4-Fluorocyclohexadiene-cis,cis-1,2-diol-1-carboxylate + NAD+ <=> 4-Fluorocatechol + NADH + CO2 + H+ (R08113, EC 1.3.1.25). Catalysed by dihydroxycyclohexadiene carboxylate dehydrogenase: benD.
Ethanol <=> Acetaldehyde. Ethanol + Ubiquinone <=> Acetaldehyde + Ubiquinol (R09479, EC 1.1.5.5). Catalysed by alcohol dehydrogenase (quinone), cytochrome c subunit: L483_13845, L483_18970.
Linamarin <=> Acetone cyanohydrin. Linamarin + H2O <=> Acetone cyanohydrin + beta-D-Glucose (R10040, EC 3.2.1.21). Catalysed by beta-glucosidase: L483_26435.
L-Allothreonine <=> L-2-Amino-3-oxobutanoic acid. L-Allothreonine + NADP+ <=> L-2-Amino-3-oxobutanoic acid + NADPH + H+ (R10851, EC 1.1.1.381). Catalysed by 3-hydroxy acid dehydrogenase / malonic semialdehyde reductase: L483_02565, L483_29455.
(S)-2-Aminobutanoate <=> 2-Oxobutanoate. (S)-2-Aminobutanoate + 2-Oxoglutarate <=> 2-Oxobutanoate + L-Glutamate (R10991, EC 2.6.1.42). Catalysed by branched-chain amino acid aminotransferase: L483_18420.
(S)-2-Aminobutanoate <=> gamma-L-Glutamyl-L-2-aminobutyrate. ATP + L-Glutamate + (S)-2-Aminobutanoate <=> ADP + Orthophosphate + gamma-L-Glutamyl-L-2-aminobutyrate (R10993, EC 6.3.2.2). Catalysed by glutamate---cysteine ligase: L483_00955, L483_14740.
gamma-L-Glutamyl-L-2-aminobutyrate <=> Ophthalmate. ATP + gamma-L-Glutamyl-L-2-aminobutyrate + Glycine <=> ADP + Orthophosphate + Ophthalmate (R10994, EC 6.3.2.3). Catalysed by glutathione synthase: L483_30120.
H. pylori KDO2-lipid IVA <=> Stearoyl-KDO2-lipid IVA. Octadecanoyl-[acyl-carrier protein] + H. pylori KDO2-lipid IVA <=> Stearoyl-KDO2-lipid IVA + Acyl-carrier protein (R12193, EC 2.3.1.-). Catalysed by Kdo2-lipid IVA lauroyltransferase/acyltransferase: L483_06205, L483_32375.
Acyl-[acyl-carrier protein] <=> Acyl phosphate. Acyl-[acyl-carrier protein] + Orthophosphate <=> Acyl phosphate + Acyl-carrier protein (R12240, EC 2.3.1.274). Catalysed by phosphate acyltransferase: L483_07080.
Daidzin <=> Daidzein. Daidzin + H2O <=> Daidzein + beta-D-Glucose (R13051, EC 3.2.1.21). Catalysed by beta-glucosidase: L483_26435.
Acyl-[acyl-carrier protein] + Malonyl-[acyl-carrier protein] <=> 3-Oxoacyl-[acyl-carrier protein] + CO2 + Acyl-carrier protein (R02768, EC 2.3.1.179, 2.3.1.41). Catalysed by 3-oxoacyl-[acyl-carrier-protein] synthase I: L483_23210; 3-oxoacyl-[acyl-carrier-protein] synthase II: L483_07100.

[Other genes on the map]
L483_23580: cytochrome oxidase subunit I [K00404; EC 7.1.1.9]
L483_23600: cytochrome oxidase subunit I [K00404; EC 7.1.1.9]
L483_23585: peptidase S41 [K00405]
L483_23605: peptidase S41 [K00405]
L483_23595: cytochrome CBB3 [K00406]
L483_23615: cytochrome CBB3 [K00406]
L483_23590: cytochrome C oxidase [K00407]
L483_23610: cytochrome oxidase [K00407]
L483_27080: iron-sulfur protein [K00411; EC 7.1.1.8]
L483_27075: cytochrome B [K00412]
L483_27070: cytochrome C [K00413]
L483_00820: aminotransferase [K00507; EC 1.14.19.1]
L483_32235: F0F1 ATP synthase subunit A [K02108]
L483_32225: F0F1 ATP synthase subunit B [K02109]
L483_32230: F0F1 ATP synthase subunit C [K02110]
L483_32215: F0F1 ATP synthase subunit alpha [K02111; EC 7.1.2.2, 7.2.2.1]
L483_32205: F0F1 ATP synthase subunit beta [K02112; EC 7.1.2.2, 7.2.2.1]
L483_32220: F0F1 ATP synthase subunit delta [K02113]
atpC (L483_32200): F0F1 ATP synthase subunit epsilon [K02114]
L483_32210: F0F1 ATP synthase subunit gamma [K02115]
L483_00160: cysteine synthase [K02258]
L483_00155: cytochrome oxidase subunit I [K02274; EC 7.1.1.9]
L483_00150: cytochrome B559 subunit alpha [K02275; EC 7.1.1.9]
L483_00165: MFS transporter [K02276; EC 7.1.1.9]
L483_04105: cytochrome O ubiquinol oxidase [K02299]
L483_04110: cytochrome O ubiquinol oxidase [K02300]
L483_01745: ADP-heptose:LPS heptosyl transferase [K02841; EC 2.4.99.23]
L483_01740: ADP-heptose--LPS heptosyltransferase [K02843; EC 2.4.99.24]
L483_01750: glucosyltransferase [K02844; EC 2.4.1.-]
L483_01755: lipopolysaccharide core heptose(I) kinase RfaP [K02848; EC 2.7.1.235]
L483_27010: cell division protein [K03587; EC 3.4.16.4]
L483_30680: peptidoglycan transglycosylase [K03814; EC 2.4.99.28]
L483_19445: Rieske (2Fe-2S) protein [K03862; EC 1.14.13.82]
L483_19450: Vanillate O-demethylase oxidoreductase [K03863]
L483_03280: FAD-dependent pyridine nucleotide-disulfide oxidoreductase [K03885; EC 1.6.5.9]
L483_19095: FAD-dependent pyridine nucleotide-disulfide oxidoreductase [K03885; EC 1.6.5.9]
L483_27965: penicillin-binding protein 1B [K05365; EC 2.4.99.28, 3.4.16.4]
L483_30565: peptidase [K05366; EC 2.4.99.28, 3.4.16.4]
L483_02995: penicillin-binding protein 1C [K05367; EC 2.4.99.28]
L483_19470: penicillin-binding protein 2 [K05515; EC 3.4.16.4]
L483_29175: penicillin-binding protein 2 [K05515; EC 3.4.16.4]
L483_29155: D-alanyl-D-alanine carboxypeptidase [K07258; EC 3.4.16.4]
L483_07735: D-alanyl-D-alanine carboxypeptidase [K07259; EC 3.4.16.4, 3.4.21.-]
L483_22025: hypothetical protein [K08738]
L483_19790: L-ornithine 5-monooxygenase [K10531; EC 1.14.13.195, 1.14.13.196]
L483_23425: L-ornithine 5-monooxygenase [K10531; EC 1.14.13.195, 1.14.13.196]
L483_11425: hypothetical protein [K15922; EC 3.2.1.199]
L483_04920: sugar isomerase [K18479; EC 5.3.1.31]
L483_30785: phosphorylcholine phosphatase [K21830; EC 3.1.3.75]
L483_11435: hypothetical protein [K28636; EC 5.1.3.43]
L483_30900: FAH family protein [K29029; EC 5.3.2.2]

[Modules complete in this genome]
Valine/isoleucine biosynthesis, pyruvate => valine / 2-oxobutanoate => isoleucine (M00019)
Serine biosynthesis, glycerate-3P => serine (M00020)
Cysteine biosynthesis, serine => cysteine (M00021)
Shikimate pathway, phosphoenolpyruvate + erythrose-4P => chorismate (M00022)
Tryptophan biosynthesis, chorismate => tryptophan (M00023)
Phenylalanine biosynthesis, chorismate => phenylpyruvate => phenylalanine (M00024)
Riboflavin biosynthesis, plants and bacteria, GTP => riboflavin/FMN/FAD (M00125)
Histidine biosynthesis, PRPP => histidine (M00026)
Ornithine biosynthesis, glutamate => ornithine (M00028)
Pyrimidine degradation, uracil => beta-alanine, thymine => 3-aminoisobutanoate (M00046)
Guanine ribonucleotide biosynthesis, IMP => GDP,GTP (M00050)
Pyrimidine ribonucleotide biosynthesis, UMP => UDP/UTP,CDP/CTP (M00052)
Cytochrome c oxidase, cbb3-type (M00156)
Deoxyribonucleotide biosynthesis, ADP/GDP/CDP/UDP => dATP/dGTP/dCTP/dUTP (M00053)
Leucine degradation, leucine => acetoacetate + acetyl-CoA (M00036)
Tyrosine biosynthesis, chorismate => arogenate => tyrosine (M00040)
beta-Oxidation, acyl-CoA synthesis (M00086)
CMP-KDO biosynthesis, ribulose-5P => CMP-KDO (M00063)
ADP-LDmanHep biosynthesis, sedoheptulose-7P => ADP-LDmanHep (M00064)
Tyrosine degradation, tyrosine => homogentisate (M00044)
Histidine degradation, histidine => N-formiminoglutamate => glutamate (M00045)
NADH:quinone oxidoreductase, prokaryotes (M00144)
Succinate dehydrogenase, prokaryotes (M00149)
Citrate cycle, first carbon oxidation, oxaloacetate => 2-oxoglutarate (M00010)
Citrate cycle, second carbon oxidation, 2-oxoglutarate => oxaloacetate (M00011)
Glyoxylate cycle (M00012)
Glycolysis, core module involving three-carbon compounds (M00002)
Gluconeogenesis, oxaloacetate => fructose-6P (M00003)
Pentose phosphate pathway (Pentose phosphate cycle) (M00004)
PRPP biosynthesis, ribose-5P => PRPP (M00005)
Pentose phosphate pathway, oxidative phase, glucose-6P => ribulose-5P (M00006)
NAD biosynthesis, aspartate => quinolinate => NAD (M00115)
Ubiquinone biosynthesis, prokaryotes, chorismate (+ polyprenyl-PP) => ubiquinol (M00117)
Glutathione biosynthesis, glutamate => glutathione (M00118)
Pentose phosphate pathway, non-oxidative phase, fructose-6P => ribose-5P (M00007)
Entner-Doudoroff pathway, glucose-6P => glyceraldehyde-3P + pyruvate (M00008)
Citrate cycle (TCA cycle, Krebs cycle) (M00009)
Proline biosynthesis, glutamate => proline (M00015)
Lysine biosynthesis, succinyl-DAP pathway, aspartate => lysine (M00016)
Threonine biosynthesis, aspartate => homoserine => threonine (M00018)
Coenzyme A biosynthesis, pantothenate => CoA (M00120)
Heme biosynthesis, plants and bacteria, glutamate => heme (M00121)
Cobalamin biosynthesis, cobyrinate a,c-diamide => cobalamin (M00122)
Biotin biosynthesis, pimeloyl-ACP/CoA => biotin (M00123)
Pyridoxal phosphate biosynthesis, erythrose-4P => pyridoxal-P (M00124)
Assimilatory sulfate reduction, sulfate => H2S (M00176)
Cytochrome bc1 complex respiratory unit (M00151)
Cytochrome c oxidase, prokaryotes (M00155)
UDP-Glc biosynthesis, Glc => UDP-Glc (M00549)
Betaine biosynthesis, choline => betaine (M00555)
Glycine cleavage system (M00621)
Cytochrome o ubiquinol oxidase (M00417)
Benzoate degradation, benzoate => catechol / methylbenzoate => methylcatechol (M00551)
Nicotinate degradation, nicotinate => fumarate (M00622)
Catechol ortho-cleavage, catechol => 3-oxoadipate (M00568)
Isoleucine biosynthesis, threonine => 2-oxobutanoate => isoleucine (M00570)
F-type ATPase, prokaryotes and chloroplasts (M00157)
Leucine biosynthesis, 2-oxoisovalerate => 2-oxoisocaproate (M00432)
Fatty acid biosynthesis, initiation (M00082)
Fatty acid biosynthesis, elongation (M00083)
CAM (Crassulacean acid metabolism), dark (M00168)
Pyruvate oxidation, pyruvate => acetyl-CoA (M00307)
beta-Oxidation (M00087)
Phosphatidylethanolamine (PE) biosynthesis, PA => PS => PE (M00093)
Arginine biosynthesis, ornithine => arginine (M00844)
Siroheme biosynthesis, glutamyl-tRNA => siroheme (M00846)
dTDP-L-Rha biosynthesis, Glc-1P => dTDP-L-Rha (M00793)
Arginine succinyltransferase pathway, arginine => glutamate (M00879)
Lipoic acid biosynthesis, plants and bacteria, octanoyl-ACP => dihydrolipoyl-E2/H (M00881)
Molybdenum cofactor biosynthesis, GTP => molybdenum cofactor (M00880)
Pyrimidine deoxyribonucleotide biosynthesis, UDP => dTTP (M00938)
Betaine degradation, bacteria, betaine => pyruvate (M00975)
Hydroxyproline degradation, trans-4-hydroxy-L-proline => 2-oxoglutarate (M00948)
Proline degradation, proline => glutamate (M00970)
Lysine degradation, bacteria, L-lysine => glutarate => succinate/acetyl-CoA (M00957)
Guanine ribonucleotide degradation, GMP => Urate (M00959)
Lysine degradation, bacteria, L-lysine => D-lysine => succinate (M00960)
UDP-GlcNAc biosynthesis, prokaryotes, Fru-6P => UDP-GlcNAc (M00909)
Adenine ribonucleotide degradation, AMP => Urate (M00958)
UDP-MurNAc biosynthesis, Fru-6P => UDP-MurNAc (M00995)
PreQ1 biosynthesis, GTP => 7-Aminomethyl-7-deazaguanine (M00988)
UDP-GlcA/GalA biosynthesis, UDP-Glc => UDP-GlcA => UDP-GalA (M00999)
Sulfoquinovose degradation, sulfoglycolytic Entner-Doudoroff pathway, sulfoquinovose => (S)-3-sulfolactate (M01050)
UDP-QuiNAc biosynthesis, UDP-GlcNAc => UDP-QuiNAc (M01009)
UDP-MurNAc biosynthesis, anhMurNAc => UDP-MurNAc (M00996)
Methylcitrate cycle (M00982)
GDP-Man biosynthesis, Fru-6P => GDP-Man (M01000)
GDP-6-deoxy-Tal biosynthesis, GDP-Man => GDP-6-deoxy-Tal (M01019)

[Related pathways]
Glycolysis / Gluconeogenesis; Citrate cycle (TCA cycle); Pentose phosphate pathway; Pentose and glucuronate interconversions; Fructose and mannose metabolism; Galactose metabolism; Ascorbate and aldarate metabolism; Fatty acid biosynthesis; Fatty acid degradation; Secondary bile acid biosynthesis; Ubiquinone and other terpenoid-quinone biosynthesis; Oxidative phosphorylation; Arginine biosynthesis; Purine metabolism; Pyrimidine metabolism; Alanine, aspartate and glutamate metabolism; Glycine, serine and threonine metabolism; Monobactam biosynthesis; Cysteine and methionine metabolism; Valine, leucine and isoleucine degradation; Valine, leucine and isoleucine biosynthesis; Lysine biosynthesis; Lysine degradation; Arginine and proline metabolism; Carbapenem biosynthesis; Histidine metabolism; Tyrosine metabolism; Phenylalanine metabolism; Chlorocyclohexane and chlorobenzene degradation; Benzoate degradation; Fluorobenzoate degradation; Tryptophan metabolism; Phenylalanine, tyrosine and tryptophan biosynthesis; Novobiocin biosynthesis; beta-Alanine metabolism; Taurine and hypotaurine metabolism; Phosphonate and phosphinate metabolism; Selenocompound metabolism; Cyanoamino acid metabolism; D-Amino acid metabolism; Glutathione metabolism; Starch and sucrose metabolism; Amino sugar and nucleotide sugar metabolism; Streptomycin biosynthesis; Polyketide sugar unit biosynthesis; Acarbose and validamycin biosynthesis; Lipopolysaccharide biosynthesis; O-Antigen nucleotide sugar biosynthesis; Exopolysaccharide biosynthesis; Peptidoglycan biosynthesis; Teichoic acid biosynthesis; Glycerolipid metabolism; Inositol phosphate metabolism; Glycerophospholipid metabolism; alpha-Linolenic acid metabolism; Pyruvate metabolism; Dioxin degradation; Xylene degradation; Toluene degradation; Chloroalkane and chloroalkene degradation; Naphthalene degradation; Aminobenzoate degradation; Glyoxylate and dicarboxylate metabolism; Nitrotoluene degradation; Propanoate metabolism; Styrene degradation; Butanoate metabolism; C5-Branched dibasic acid metabolism; One carbon pool by folate; Methane metabolism; Carbon fixation by Calvin cycle; Other carbon fixation pathways; Thiamine metabolism; Riboflavin metabolism; Vitamin B6 metabolism; Nicotinate and nicotinamide metabolism; Pantothenate and CoA biosynthesis; Biotin metabolism; Lipoic acid metabolism; Folate biosynthesis; Atrazine degradation; Porphyrin metabolism; Terpenoid backbone biosynthesis; Carotenoid biosynthesis; Pinene, camphor and geraniol degradation; Nitrogen metabolism; Sulfur metabolism; Caprolactam degradation; Degradation of flavonoids; Steroid degradation; Biosynthesis of various alkaloids; Biosynthesis of various plant secondary metabolites; Biosynthesis of unsaturated fatty acids
